Cardiolipin Biosynthesis CL(i-14:0/a-15:0/i-16:0/i-22:0) (SMP0061351, PW062302)

Organism: Homo sapiens
Category: Disease

Summary:
Cardiolipin (CL) is an important component of the inner mitochondrial membrane where it constitutes about 20% of the total lipid composition. It is essential for the optimal function of numerous enzymes that are involved in mitochondrial energy metabolism. (Wikipedia) Cardiolipin biosynthesis occurs mainly in the mitochondria, but there also exists an alternative synthesis route for CDP-diacylglycerol that takes place in the endoplasmic reticulum. This second route may supplement this pathway. All membrane-localized enzymes are coloured dark green in the image. First, dihydroxyacetone phosphate (or glycerone phosphate) from glycolysis is used by the cytosolic enzyme glycerol-3-phosphate dehydrogenase [NAD(+)] to synthesize sn-glycerol 3-phosphate. Second, the mitochondrial outer membrane enzyme glycerol-3-phosphate acyltransferase esterifies an acyl-group to the sn-1 position of sn-glycerol 3-phosphate to form 1-acyl-sn-glycerol 3-phosphate (lysophosphatidic acid or LPA). Third, the enzyme 1-acyl-sn-glycerol-3-phosphate acyltransferase converts LPA into phosphatidic acid (PA or 1,2-diacyl-sn-glycerol 3-phosphate) by esterifying an acyl-group to the sn-2 position of the glycerol backbone. PA is then transferred to the inner mitochondrial membrane to continue cardiolipin synthesis. Fourth, magnesium-dependent phosphatidate cytidylyltransferase catalyzes the conversion of PA into CDP-diacylglycerol. Fifth, CDP-diacylglycerol--glycerol-3-phosphate 3-phosphatidyltransferase synthesizes phosphatidylglycerophosphate (PGP). Sixth, phosphatidylglycerophosphatase and protein-tyrosine phosphatase dephosphorylates PGP to form phosphatidylglycerol (PG). Last, cardiolipin synthase catalyzes the synthesis of cardiolipin by transferring a phosphatidyl group from a second CDP-diacylglycerol to PG. It requires a divalent metal cation cofactor. Newly synthesized cardiolipins undergo remodeling, a process carried out by the enzyme tafazzin. A mutated tafazzin gene disrupts this post-synthetic remodeling and causes Barth syndrome (BTHS), an X-linked human disease (PMID: 16973164). BTHS patients seem to lack acyl specificity and consequently, many potential cardiolipin species can exist (PMID: 16226238).

Proteins:
Phosphatidate cytidylyltransferase 2 (CDS2, O95674); Cardiolipin synthase (CRLS1, Q9UJA2); CDP-diacylglycerol--glycerol-3-phosphate 3-phosphatidyltransferase, mitochondrial (PGS1, Q32NB8); Glycerol-3-phosphate acyltransferase 1, mitochondrial (GPAM, Q9HCL2); Glycerol-3-phosphate dehydrogenase [NAD(+)], cytoplasmic (GPD1, P21695); Phosphatidylglycerophosphatase and protein-tyrosine phosphatase 1 (PTPMT1, Q8WUK0); 1-acyl-sn-glycerol-3-phosphate acyltransferase epsilon (AGPAT5, Q9NUQ2)

Metabolites:
Anteisopentadecanoyl-CoA; CDP-DG(i-14:0/a-15:0); CDP-DG(i-16:0/i-22:0); CL(i-14:0/a-15:0/i-16:0/i-22:0); Coenzyme A; Cytidine monophosphate; Cytidine triphosphate; Dihydroxyacetone phosphate; Glycerol 3-phosphate; Hydrogen Ion; Isotetradecanoyl-CoA; LPA(i-14:0/0:0); NAD; NADH; PA(i-14:0/a-15:0); PG(i-14:0/a-15:0); PGP(i-14:0/a-15:0); Phosphate; Pyrophosphate; Water

Reactions and transport:
1. NADH + Dihydroxyacetone phosphate + Hydrogen Ion => NAD + Glycerol 3-phosphate; catalysed by Glycerol-3-phosphate dehydrogenase [NAD(+)], cytoplasmic (GPD1)
2. Isotetradecanoyl-CoA + Glycerol 3-phosphate => Coenzyme A + LPA(i-14:0/0:0); catalysed by Glycerol-3-phosphate acyltransferase 1, mitochondrial (GPAM)
3. LPA(i-14:0/0:0) + Anteisopentadecanoyl-CoA => Coenzyme A + PA(i-14:0/a-15:0); catalysed by 1-acyl-sn-glycerol-3-phosphate acyltransferase epsilon (AGPAT5)
4. Cytidine triphosphate + PA(i-14:0/a-15:0) => CDP-DG(i-14:0/a-15:0) + Pyrophosphate; catalysed by Phosphatidate cytidylyltransferase 2 (CDS2); EC 2.7.7.41
5. CDP-DG(i-14:0/a-15:0) + Glycerol 3-phosphate => Cytidine monophosphate + PGP(i-14:0/a-15:0); catalysed by CDP-diacylglycerol--glycerol-3-phosphate 3-phosphatidyltransferase, mitochondrial (PGS1); EC 2.7.8.5
6. Water + PGP(i-14:0/a-15:0) => PG(i-14:0/a-15:0) + Phosphate; catalysed by Phosphatidylglycerophosphatase and protein-tyrosine phosphatase 1 (PTPMT1)
7. CDP-DG(i-16:0/i-22:0) + PG(i-14:0/a-15:0) => Cytidine monophosphate + CL(i-14:0/a-15:0/i-16:0/i-22:0); catalysed by Cardiolipin synthase (CRLS1)

Linked pathways:
Glycolysis via Dihydroxyacetone phosphate

References:
PMID 16678169, PMID 21173190, PMID 22409430, PMID 18238778, PMID 16460752, PMID 24549054, PMID 7772607, PMID 14702039, PMID 17974005